Propanoate metabolism in Meiothermus ruber (strain ATCC 35948 / DSM 1279 / VKM B-1258 / 21)
Subsystem of Path2Models BMID000000142158, a genome-scale metabolic model of Meiothermus ruber (strain ATCC 35948 / DSM 1279 / VKM B-1258 / 21). It holds 3 reactions and 3 genes.
The model assigns no subsystems; reactions are grouped by the KEGG pathway of their KEGG reaction, so a group may be only a fragment of its pathway. Arrows are two-way because the pipeline did not curate directions.

- NH4(+) + 2-oxobutanoate <-> 1-aminocyclopropanecarboxylic acid zwitterion + H2O in the intracellular. 1-aminocyclopropane-1-carboxylate aminohydrolase (isomerizing) (EC 3.5.99.7), encoded by MetaCyc_GI6U_963_MONOMER. KEGG R00997.
- methylglyoxal + phosphate <-> glycerone phosphate in the intracellular. glycerone-phosphate phosphate-lyase (methylglyoxal-forming) (EC 4.2.3.3), encoded by MetaCyc_GI6U_2529_MONOMER. KEGG R01016.
- 3-oxopropanoate + L-glutamate <-> beta-alanine zwitterion + 2-oxoglutarate in the intracellular. beta-alanine:2-oxoglutarate aminotransferase (EC 2.6.1.19, 2.6.1.55), encoded by MetaCyc_GI6U_2975_MONOMER. KEGG R00908.